387661.0 (lanl/friendlyNets): superpathway of branched chain amino acid biosynthesis
Organism: Parabacteroides johnsonii
3 reactions.
The model file names no subsystems; reactions are grouped by the subsystem or pathway that their identifiers have in BiGG, VMH, KEGG or MetaCyc, so a group may be only a fragment of its pathway.

- L-Threonine => 2-Aminobut-2-enoate + H2O in the cytosol. rxn45899_c0, no gene assigned.
- 2-Aminobut-2-enoate => 2-iminiobutanoate in the cytosol. rxn47659_c0, no gene assigned.
- H2O + 2-iminiobutanoate => NH3 + 2-Oxobutyrate in the cytosol. rxn43798_c0 (EC 3.5.99.10), no gene assigned.